One subsystem of B_obeum (behzadk/ParaGEM), a genome-scale metabolic model of an organism or community that the file does not name: 4 reactions.
The model file names no subsystems; reactions are grouped by the subsystem or pathway that their identifiers have in BiGG, VMH, KEGG or MetaCyc, so a group may be only a fragment of its pathway.

1. Galactosyltransferase LPS O antigen biosynthesis
   Undecaprenyl phosphate + UDPgalactose -> UMP + Undecaprenyl-diphosphate-galactose  (cytosol)

2. Rhamnosyl transferase LPS O antigen biosynthesis
   DTDP-L-rhamnose + Undecaprenyl-diphosphate-galactose -> DTDP + H+ + Undecaprenyl-diphosphate-galactose-rhamnose  (cytosol)

3. Mannosyl transferase LPS O antigen biosynthesis
   GDP-D-mannose + Undecaprenyl-diphosphate-galactose-rhamnose -> GDP + H+ + Undecaprenyl-diphosphate-galactose-rhamnose-mannose  (cytosol)

4. Abequosyl transferase LPS O antigen biosynthesis
   Undecaprenyl-diphosphate-galactose-rhamnose-mannose + CDP-abequose -> CDP + H+ + Undecaprenyl diphosphate galactose-rhamnose-mannose-abequose  (cytosol)

Subsystem: Lipopolysaccharide Biosynthesis / Recycling